One subsystem of MAG001 (azddzasw/eletromics_project_data), a genome-scale metabolic model of an organism or community that the file does not name: 7 reactions and 10 genes.
The model file names no subsystems; reactions are grouped by the subsystem or pathway that their identifiers have in BiGG, VMH, KEGG or MetaCyc, so a group may be only a fragment of its pathway.

reaction | equation | compartment | EC | gene rule | PMID
oxaloacetate carboxy-lyase (pyruvate-forming) | Oxaloacetate + H+ → CO2 + Pyruvate | cytosol | 1.1.1.38, 1.1.1.40, 4.1.1.112 | MAG001_1_670 or MAG001_5_178 or MAG001_8_56 | -
ATP:pyruvate,water phosphotransferase | H2O + ATP + Pyruvate → Phosphate + AMP + Phosphoenolpyruvate + 3 H+ | cytosol | 2.7.9.2 | MAG001_26_7 | -
ATP:pyruvate,phosphate phosphotransferase | ATP + Phosphate + Pyruvate → PPi + AMP + Phosphoenolpyruvate + 2 H+ | cytosol | 2.7.9.1 | MAG001_22_32 | -
(R)-Lactaldehyde:NAD+ oxidoreductase | NAD + D-Lactaldehyde ⇌ NADH + H+ + 2-Oxopropanal | cytosol | 1.1.1.21, 1.1.1.78, 1.1.1.79 | MAG001_23_19 or MAG001_1_541 or MAG001_23_19 or MAG001_1_541 | -
(R)-S-Lactoylglutathione methylglyoxal-lyase (isomerizing) | (R)-S-Lactoylglutathione ⇌ GSH + 2-Oxopropanal | cytosol | 4.4.1.5 | MAG001_2_179 | -
Acetyl phosphate phosphohydrolase | H2O + Acetylphosphate → Phosphate + Acetate + H+ | cytosol | 3.6.1.7 | MAG001_4_124 | -
(S)-Malate:NADP+ oxidoreductase(oxaloacetate-decarboxylating) | NADP + L-Malate → NADPH + CO2 + Pyruvate | cytosol | 1.1.1.40 | MAG001_6_3 | -

Genes: MAG001_26_7, MAG001_1_670, MAG001_5_178, MAG001_8_56, MAG001_23_19, MAG001_1_541, MAG001_22_32, MAG001_4_124, MAG001_6_3, MAG001_2_179

Subsystem: Pyruvate metabolism